One subsystem of universal_model_io (krotlkpt/D_glgC_FBA), a genome-scale metabolic model of an organism or community that the file does not name: 10 reactions.
The model file names no subsystems; reactions are grouped by the subsystem or pathway that their identifiers have in BiGG, VMH, KEGG or MetaCyc, so a group may be only a fragment of its pathway.

1. Ketol-acid reductoisomerase,  3-Hydroxy-3-methyl-2-oxobutanoic acid forming, EC 1.1.1.86, 5.4.99.3
   (S)-2-Acetolactate -> 3-Hydroxy-3-methyl-2-oxobutanoic acid  (chloroplast)

2. Ketol-acid reductoisomerase, (R)-2,3-Dihydroxy-3-methylbutanoate forming, EC 1.1.1.86
   3-Hydroxy-3-methyl-2-oxobutanoic acid + H+ + NADPH -> (R)-2,3-Dihydroxy-3-methylbutanoate + NADP+  (chloroplast)

3. Dihydroxy-acid dehydratase, 3-Methyl-2-oxobutanoate, chloroplast, EC 4.2.1.9
   (R)-2,3-Dihydroxy-3-methylbutanoate -> 3-Methyl-2-oxobutanoate + H2O  (chloroplast)

4. Threonine ammonia-lyase, EC 4.3.1.19
   L-Threonine -> 2-Oxobutanoate + Ammonium  (chloroplast)

5. Acetolactate synthase, 2-Aceto-2-hydroxybutanoate forming, EC 2.2.1.6
   2-(alpha-Hydroxyethyl)thiamine diphosphate + 2-Oxobutanoate -> (S)-2-Aceto-2-hydroxybutanoate + Thiamine diphosphate  (chloroplast)

6. Ketol-acid reductoisomerase, EC 1.1.1.86, 5.4.99.3
   (S)-2-Aceto-2-hydroxybutanoate -> (R)-3-Hydroxy-3-methyl-2-oxopentanoate  (chloroplast)

7. Ketol-acid reductoisomerase, (R)-2,3-Dihydroxy-3-methylpentanoate forming, EC 1.1.1.86
   (R)-3-Hydroxy-3-methyl-2-oxopentanoate + H+ + NADPH -> (R)-2,3-Dihydroxy-3-methylpentanoate + NADP+  (chloroplast)

8. Dihydroxy-acid dehydratase, chloroplast, EC 4.2.1.9
   (R)-2,3-Dihydroxy-3-methylpentanoate -> (S)-3-Methyl-2-oxopentanoate + H2O  (chloroplast)

9. Valine---tRNA ligase, chloroplast, EC 6.1.1.9
   ATP C10H12N5O13P3 + TRNA(Val) + L-Valine -> AMP C10H12N5O7P + Diphosphate + L-Valyl-tRNA(Val)  (chloroplast)

10. IP3DH
   3-Carboxy-3-hydroxy-4-methylpentanoate -> 3-Carboxy-2-hydroxy-4-methylpentanoate + H2O  (cytosol)

Subsystem: Valine, leucine and isoleucine biosynthesis